One subsystem of 1241616.6 (emmamglass/PATHGENN), a genome-scale metabolic model of Staphylococcus aureus subsp. aureus DSM 20231: 11 reactions and 11 genes.
The model file names no subsystems; reactions are grouped by the subsystem or pathway that their identifiers have in BiGG, VMH, KEGG or MetaCyc, so a group may be only a fragment of its pathway.
Gene identifiers with a prefix, such as sau:SA1927, appear to be sequence matches in KEGG and can belong to other species.

reaction | equation | compartment | EC | gene rule | PMID
Fructose-Bisphosphate Aldolase, Putative | Glycerone-phosphate + Glyceraldehyde3-phosphate <-> D-fructose-1,6-bisphosphate | cytosol | 4.1.2.13 | sau:SA1927 or sac:SACOL2622 | -
Phosphofructokinase | D-fructose-6-phosphate + ATP <-> D-fructose-1,6-bisphosphate + ADP + H+ | cytosol | 2.7.1.11 | sah:SaurJH1_1789 | -
Fructose-1,6-Bisphosphatase, Putative / D-Fructose-1,6-Bisphosphate 1-Phosphohydrolase, Putative / Fbpase, Putative | H2O + D-fructose-1,6-bisphosphate <-> Phosphate + D-fructose-6-phosphate | cytosol | 3.1.3.11 | sac:SACOL2527 | -
D-Arabino-Hex-3-Ulose-6-Phosphate Isomerase | D-arabino-6-Phospho-hex-3-ulose <-> D-fructose-6-phosphate | cytosol | 5.3.1.27 | sau:SA0529 | -
rxn07849 | Formylmethanofuran + H2O <-> Methanofuran + Formate | cytosol | 1.2.99.5 | mhi:Mhar_0798 | -
S-FORMYLGLUTATHIONE-HYDROLASE-RXN | S-Formylglutathione + H2O <-> GSH + Formate + H+ | cytosol | 3.1.2.12 | elo:EC042_0392 | -
5,10-methylenetetrahydromethanopterin:glycine hydroxymethyltransferase | H4MPT + L-Serine <-> 5,10-Methylenetetrahydromethanopterin + H2O + Glycine | cytosol | 2.1.2.-, 2.1.2.1 | sau:SA1915 | -
Methylamine:L-glutamate N-methyltransferase | Methanamine + L-Glutamate <-> N-Methyl-L-glutamate + NH3 | cytosol | 2.1.1.21 | gah:GAH_01669 | -
(2S)-Lactyl-2-Diphospho-5'-Guanosine:7,8-Didemethyl-8-Hydroxy-5-Deazariboflavin Lactylphosphotransferase | 7,8-didemethyl-8-hydroxy-5-deazariboflavin + lactyl-(2)-diphospho-(5')-guanosine -> 10-[(2S,3S,4R)-5-{[(1S)-1-carboxylatoethyl phosphonato]oxy}-2,3,4-trihydroxypentyl]-8-hydroxy- 2,4-dioxo-2H,3H,4H,10H-pyrimido[4,5-b]quinolin-3-ide + H+ + GMP | cytosol | 2.7.8.28 | msi:Msm_0974 | -
L-glutamate:coenzyme F420-0 ligase (GDP-forming) | 10-[(2S,3S,4R)-5-{[(1S)-1-carboxylatoethyl phosphonato]oxy}-2,3,4-trihydroxypentyl]-8-hydroxy- 2,4-dioxo-2H,3H,4H,10H-pyrimido[4,5-b]quinolin-3-ide + L-Glutamate + GTP -> Coenzyme F420-1 + Phosphate + GDP + H+ | cytosol | 6.3.2.31 | sauo:BV401_19200 | -
L-glutamate:coenzyme F420-1 ligase (GDP-forming) | Coenzyme F420-1 + L-Glutamate + GTP -> Coenzyme F420 + Phosphate + GDP + H+ | cytosol | 6.3.2.34 | sauo:BV401_19200 | -

Subsystem: Methane metabolism